De Novo Triacylglycerol Biosynthesis TG(i-22:0/a-21:0/14:0) (SMP0042046, PW042950)

Organism: Homo sapiens
Category: Metabolic

Description:
A triglyceride (TG, triacylglycerol, TAG, or triacylglyceride) is an ester derived from glycerol and three fatty acids. Triglycerides are the main constituents of body fat in humans and other animals, as well as vegetable fat. They are also present in the blood to enable the bidirectional transference of adipose fat and blood glucose from the liver, and are a major component of human skin oils. (Wikipedia) De novo biosynthesis of triglycerides is also known as the phosphatidic acid pathway, and it is mainly associated with the liver and adipose tissue. All membrane-localized enzymes are coloured dark green in the image. First, dihydroxyacetone phosphate (or glycerone phosphate) from glycolysis is used by the cytosolic enzyme glycerol-3-phosphate dehydrogenase [NAD(+)] to synthesize sn-glycerol 3-phosphate. Second, the mitochondrial outer membrane enzyme glycerol-3-phosphate acyltransferase esterifies an acyl-group to the sn-1 position of sn-glycerol 3-phosphate to form 1-acyl-sn-glycerol 3-phosphate (lysophosphatidic acid or LPA). The next three steps are localized to the endoplasmic reticulum membrane. The enzyme 1-acyl-sn-glycerol-3-phosphate acyltransferase converts LPA into phosphatidic acid (1,2-diacyl-sn-glycerol 3-phosphate) by esterifying an acyl-group to the sn-2 position of the glycerol backbone. Next, magnesium-dependent phosphatidate phosphatase catalyzes the conversion of phosphatidic acid into diacylglycerol. Last, the enzyme diacylglycerol O-acyltransferase synthesizes triacylglycerol from diacylglycerol and a fatty acyl-CoA.

Steps:
1. NADH + Dihydroxyacetone phosphate + Hydrogen Ion => NAD + Glycerol 3-phosphate; catalyst: Glycerol-3-phosphate dehydrogenase [NAD(+)], cytoplasmic (GPD1)
2. Isodocosanoyl-CoA + Glycerol 3-phosphate => Coenzyme A + LPA(i-22:0/0:0); catalyst: Glycerol-3-phosphate acyltransferase 1, mitochondrial (GPAM)
3. Anteisoheneicosanoyl-CoA + LPA(i-22:0/0:0) => Coenzyme A + PA(i-22:0/a-21:0); catalyst: 1-acyl-sn-glycerol-3-phosphate acyltransferase alpha (AGPAT1)
4. Water + PA(i-22:0/a-21:0) => DG(i-22:0/a-21:0/0:0) + Phosphate; catalyst: Phosphatidate phosphatase LPIN1 (LPIN1)
5. DG(i-22:0/a-21:0/0:0) + Tetradecanoyl-CoA => Coenzyme A + TG(i-22:0/a-21:0/14:0); catalyst: Diacylglycerol O-acyltransferase 1 (DGAT1)

Linked pathways:
Glycolysis via Dihydroxyacetone phosphate

Proteins:
Glycerol-3-phosphate acyltransferase 1, mitochondrial (GPAM, Q9HCL2); Glycerol-3-phosphate dehydrogenase [NAD(+)], cytoplasmic (GPD1, P21695); 1-acyl-sn-glycerol-3-phosphate acyltransferase alpha (AGPAT1, Q99943); Diacylglycerol O-acyltransferase 1 (DGAT1, O75907); Phosphatidate phosphatase LPIN1 (LPIN1, Q14693)

Metabolites:
Anteisoheneicosanoyl-CoA; Coenzyme A; DG(i-22:0/a-21:0/0:0); Dihydroxyacetone phosphate; Glycerol 3-phosphate; Hydrogen Ion; Isodocosanoyl-CoA; LPA(i-22:0/0:0); NAD; NADH; PA(i-22:0/a-21:0); Phosphate; TG(i-22:0/a-21:0/14:0); Tetradecanoyl-CoA; Water

References:
PMID 18238778, PMID 21873652, PMID 16214399, PMID 8944226, PMID 24549054, PMID 7772607, PMID 14702039, PMID 17974005